MetaCyc:tetrapyrrole biosynthesis I (from glutamate) in an organism or community that the file does not name
Subsystem of Model Exported from COBRA Toolbox (emilpaulitz/PCM), a genome-scale metabolic model of an organism or community that the file does not name. It holds 6 reactions and 5 genes.

1. (S)-4-Amino-5-oxopentanoate 4,5-aminomutase, EC 5.4.3.8
   S-4-Amino-5-oxopentanoate + 12.2231 prot_G00788 -> 5-Aminolevulinate  (chloroplast)
   Genes: ATBla_1_3G44500

2. porphobilinogen synthase, EC 4.2.1.24
   2 5-Aminolevulinate + 0.671394 prot_G00157 -> 2 H2O, water + H+, proton + Porphobilinogen  (chloroplast)
   Genes: ATBla_1_1G62130

3. uroporphyrinogen I synthetase d0, EC 2.5.1.61
   H2O, water + 4 Porphobilinogen + 37.9278 prot_G01493 -> Hydroxymethylbilane + 4 Ammonia  (chloroplast)
   Genes: ATBla_1_5G17020

4. URO-synthase_d0, EC 4.2.1.75
   Hydroxymethylbilane + 0.00887484 prot_G00485 -> H2O, water + Uroporphyrinogen_III  (chloroplast)
   Genes: ATBla_1_2G26010

5. URO-synthase_d0 (reversible), EC 4.2.1.75
   H2O, water + Uroporphyrinogen_III + 0.00887484 prot_G00485 -> Hydroxymethylbilane  (chloroplast)
   Genes: ATBla_1_2G26010

6. (S)-4-Amino-5-oxopentanoate 4,5-aminomutase, EC 5.4.3.8
   S-4-Amino-5-oxopentanoate + 12.2257 prot_G01546 -> 5-Aminolevulinate  (chloroplast)
   Genes: ATBla_1_5G62210

Genes: ATBla_1_1G62130, ATBla_1_3G44500, ATBla_1_5G62210, ATBla_1_5G17020, ATBla_1_2G26010